Mus musculus (SchroederLabWSU/ecMMU1868-TPS): Triacylglycerol synthesis
Organism: Mus musculus
22 reactions and 21 genes.

- R Total Coenzyme A + Glycerol 3-Phosphate + 74.6567 prot_A0A494BA32 → Lysophosphatidic Acid + CoA in the cytoplasm. Glycerol-3-Phosphate Acyltransferase, encoded by Gpam.
- R Total 2 Coenzyme A + Lysophosphatidic Acid + 1.2826 prot_Q059U0 → CoA + Phosphatidate in the cytoplasm. 1-Acylglycerol-3-Phosphate O-Acyltransferase 1, encoded by Agpat2.
- H2O + Phosphatidate + 0.0140882 prot_A0A1W2P7I9 → Diglyceride + Orthophosphate in the cytoplasm. Phosphatidic acid phosphatase, encoded by Plpp2.
- R Total 3 Coenzyme A + Diglyceride + 112.012 prot_Q9Z2A7 → CoA + Triglyceride in the cytoplasm. Diacylglycerol acyltransferase, encoded by Dgat1.
- H2O + 0.0152727 prot_Q3U5U0 + Triglyceride → R Total 3 Position + Diglyceride + H+ in the cytoplasm. Lipase, encoded by Lpl.
- R Total 3 Coenzyme A + Diglyceride + 10.6785 prot_A0A140LHA9 → CoA + Triglyceride in the cytoplasm. Diacylglycerol acyltransferase, encoded by Dgat2.
- H2O + 23.7931 prot_P27656 + Triglyceride → R Total 3 Position + Diglyceride + H+ in the cytoplasm. Lipase, encoded by Lipc.
- H2O + 0.00421911 prot_Q64285 + Triglyceride → R Total 3 Position + Diglyceride + H+ in the cytoplasm. Lipase, encoded by Cel.
- H2O + 23.5562 prot_Q91WW7 + Triglyceride → R Total 3 Position + Diglyceride + H+ in the cytoplasm. Lipase, encoded by Pnpla3.
- H2O + Phosphatidate + 0.0250251 prot_Q61469 → Diglyceride + Orthophosphate in the cytoplasm. Phosphatidic acid phosphatase, encoded by Plpp1.
- H2O + Phosphatidate + 0.0276334 prot_Q99JY8 → Diglyceride + Orthophosphate in the cytoplasm. Phosphatidic acid phosphatase, encoded by Plpp3.
- R Total 2 Coenzyme A + Lysophosphatidic Acid + 4.46989 prot_Q6PEU9 → CoA + Phosphatidate in the cytoplasm. 1-Acylglycerol-3-Phosphate O-Acyltransferase 1, encoded by Gpat4.
- R Total 2 Coenzyme A + Lysophosphatidic Acid + 1.52152 prot_Q8K4X7 → CoA + Phosphatidate in the cytoplasm. 1-Acylglycerol-3-Phosphate O-Acyltransferase 1, encoded by Agpat4.
- R Total 2 Coenzyme A + Lysophosphatidic Acid + 6.25217 prot_Q9D517 → CoA + Phosphatidate in the cytoplasm. 1-Acylglycerol-3-Phosphate O-Acyltransferase 1, encoded by Agpat3.
- R Total 2 Coenzyme A + Lysophosphatidic Acid + 12.1846 prot_Q9D1E8 → CoA + Phosphatidate in the cytoplasm. 1-Acylglycerol-3-Phosphate O-Acyltransferase 1, encoded by Agpat5.
- R Total 2 Coenzyme A + Lysophosphatidic Acid + 2.78207 prot_A0A0R4J263 → CoA + Phosphatidate in the cytoplasm. 1-Acylglycerol-3-Phosphate O-Acyltransferase 1, encoded by Agpat1.
- R Total 2 Coenzyme A + Lysophosphatidic Acid + 2.28201 prot_A0A1Y7VKU2 → CoA + Phosphatidate in the cytoplasm. 1-Acylglycerol-3-Phosphate O-Acyltransferase 1, encoded by Mboat2.
- R Total Coenzyme A + Glycerol 3-Phosphate + 10.0561 prot_A0A1Y7VKU2 → Lysophosphatidic Acid + CoA in the cytoplasm. Glycerol-3-Phosphate Acyltransferase, encoded by Mboat2.
- H2O + Monoacylglycerol 2 + 0.164353 prot_A0A0N4SUZ2 → R Total 2 Position + Glycerol + H+ in the cytoplasm. Lipase, encoded by Mgll.
- H2O [extracellular] + Phosphatidylglycerol [extracellular] + 29.1941 prot_Q6AXH0 [cytoplasm] → 1 Acyl Phosphoglycerol [extracellular] + R Total 2 Position [extracellular] + H+ [extracellular]. Phospholipase, encoded by Pla2g3.
- R Total Coenzyme A + Monoacylglycerol 2 + 10.5917 prot_D3YW64 → CoA + Diglyceride in the cytoplasm. Monoacylglycerol acyltransferase, encoded by Mogat1.
- R Total Coenzyme A + Monoacylglycerol 2 + 76.1164 prot_Q80W94 → CoA + Diglyceride in the cytoplasm. Monoacylglycerol acyltransferase, encoded by Mogat2.

Genes: Agpat2, Gpat4, Agpat4, Agpat3, Agpat5, Agpat1, Mboat2, Dgat1, Dgat2, Gpam, Mgll, Pla2g3, Lpl, Lipc, Cel, Pnpla3, Mogat1, Mogat2, Plpp2, Plpp1, Plpp3